Cardiolipin Biosynthesis CL(18:0/20:3(11Z,14Z,17Z)/18:2(9Z,12Z)/22:5(7Z,10Z,13Z,16Z,19Z)) (SMP0247971)

Organism: Homo sapiens
Category: Metabolite Pathway / Metabolic

Description:
Cardiolipin (CL) is an important component of the inner mitochondrial membrane where it constitutes about 20% of the total lipid composition. It is essential for the optimal function of numerous enzymes that are involved in mitochondrial energy metabolism (Wikipedia). Cardiolipin biosynthesis occurs mainly in the mitochondria, but there also exists an alternative synthesis route for CDP-diacylglycerol that takes place in the endoplasmic reticulum. This second route may supplement this pathway. All membrane-localized enzymes are coloured dark green in the image. First, dihydroxyacetone phosphate (or glycerone phosphate) from glycolysis is used by the cytosolic enzyme glycerol-3-phosphate dehydrogenase [NAD(+)] to synthesize sn-glycerol 3-phosphate. Second, the mitochondrial outer membrane enzyme glycerol-3-phosphate acyltransferase esterifies an acyl-group to the sn-1 position of sn-glycerol 3-phosphate to form 1-acyl-sn-glycerol 3-phosphate (lysophosphatidic acid or LPA). Third, the enzyme 1-acyl-sn-glycerol-3-phosphate acyltransferase converts LPA into phosphatidic acid (PA or 1,2-diacyl-sn-glycerol 3-phosphate) by esterifying an acyl-group to the sn-2 position of the glycerol backbone. PA is then transferred to the inner mitochondrial membrane to continue cardiolipin synthesis. Fourth, magnesium-dependent phosphatidate cytidylyltransferase catalyzes the conversion of PA into CDP-diacylglycerol. Fifth, CDP-diacylglycerol--glycerol-3-phosphate 3-phosphatidyltransferase synthesizes phosphatidylglycerophosphate (PGP). Sixth, phosphatidylglycerophosphatase and protein-tyrosine phosphatase dephosphorylates PGP to form phosphatidylglycerol (PG). Last, cardiolipin synthase catalyzes the synthesis of cardiolipin by transferring a phosphatidyl group from a second CDP-diacylglycerol to PG. It requires a divalent metal cation cofactor.

Reactions among these elements:
1. Dihydroxyacetone phosphate + NADH => Glycerol 3-phosphate + NAD; catalyst: Glycerol-3-phosphate dehydrogenase [NAD(+)], cytoplasmic (GPD1)

Proteins:
Glycerol-3-phosphate dehydrogenase [NAD(+)], cytoplasmic (GPD1, P21695); 1-Acyl-sn-glycerol-3-phosphate acyltransferase epsilon (AGPAT5, Q9NUQ2); Phosphatidate cytidylyltransferase 2 (CDS2, O95674); CDP-diacylglycerol--glycerol-3-phosphate 3-phosphatidyltransferase, mitochondrial (PGS1, Q32NB8); Phosphatidylglycerophosphatase and protein-tyrosine phosphatase 1 (PTPMT1, Q8WUK0); Cardiolipin synthase (CRLS1, Q9UJA2); Glycerol-3-phosphate acyltransferase

Genes in the diagram:
GPAM

Metabolites:
CDP-DG(18:2(9Z,12Z)/22:5(7Z,10Z,13Z,16Z,19Z)); Coenzyme A; Cytidine monophosphate; Cytidine triphosphate; Dihydroxyacetone phosphate; Eicosatrienoyl-CoA; Glycerol 3-phosphate; Heptadecanoyl-CoA; Hydrogen Ion; LysoPA(18:0/0:0); NAD; NADH; PG(16:0/16:0); Phosphate; Pyrophosphate; Water

References:
PMID 16678169, PMID 21173190, PMID 22409430, PMID 18238778, PMID 16460752, PMID 24549054, PMID 7772607, PMID 14702039, PMID 17974005